Cardiolipin Biosynthesis CL(16:0/18:2(9Z,12Z)/14:0/22:5(7Z,10Z,13Z,16Z,19Z)) (SMP0206505)

Organism: Homo sapiens
Category: Metabolite Pathway / Metabolic

Summary:
Cardiolipin (CL) is an important component of the inner mitochondrial membrane where it constitutes about 20% of the total lipid composition. It is essential for the optimal function of numerous enzymes that are involved in mitochondrial energy metabolism (Wikipedia). Cardiolipin biosynthesis occurs mainly in the mitochondria, but there also exists an alternative synthesis route for CDP-diacylglycerol that takes place in the endoplasmic reticulum. This second route may supplement this pathway. All membrane-localized enzymes are coloured dark green in the image. First, dihydroxyacetone phosphate (or glycerone phosphate) from glycolysis is used by the cytosolic enzyme glycerol-3-phosphate dehydrogenase [NAD(+)] to synthesize sn-glycerol 3-phosphate. Second, the mitochondrial outer membrane enzyme glycerol-3-phosphate acyltransferase esterifies an acyl-group to the sn-1 position of sn-glycerol 3-phosphate to form 1-acyl-sn-glycerol 3-phosphate (lysophosphatidic acid or LPA). Third, the enzyme 1-acyl-sn-glycerol-3-phosphate acyltransferase converts LPA into phosphatidic acid (PA or 1,2-diacyl-sn-glycerol 3-phosphate) by esterifying an acyl-group to the sn-2 position of the glycerol backbone. PA is then transferred to the inner mitochondrial membrane to continue cardiolipin synthesis. Fourth, magnesium-dependent phosphatidate cytidylyltransferase catalyzes the conversion of PA into CDP-diacylglycerol. Fifth, CDP-diacylglycerol--glycerol-3-phosphate 3-phosphatidyltransferase synthesizes phosphatidylglycerophosphate (PGP). Sixth, phosphatidylglycerophosphatase and protein-tyrosine phosphatase dephosphorylates PGP to form phosphatidylglycerol (PG). Last, cardiolipin synthase catalyzes the synthesis of cardiolipin by transferring a phosphatidyl group from a second CDP-diacylglycerol to PG. It requires a divalent metal cation cofactor.

Reactions among these elements:
1. Dihydroxyacetone phosphate + NADH => Glycerol 3-phosphate + NAD; enzyme: Glycerol-3-phosphate dehydrogenase [NAD(+)], cytoplasmic (GPD1)
2. LysoPA(16:0/0:0) + Linoleoyl-CoA => PA(16:0/18:2(9Z,12Z)) + Coenzyme A; enzyme: 1-Acyl-sn-glycerol-3-phosphate acyltransferase epsilon (AGPAT5)
3. Cytidine triphosphate + PA(16:0/18:2(9Z,12Z)) => Pyrophosphate + CDP-DG(16:0/18:2(9Z,12Z)); enzyme: Phosphatidate cytidylyltransferase 2 (CDS2)
4. CDP-DG(16:0/18:2(9Z,12Z)) + Glycerol 3-phosphate => PGP(16:0/18:2(9Z,12Z)) + Cytidine monophosphate; enzyme: CDP-diacylglycerol--glycerol-3-phosphate 3-phosphatidyltransferase, mitochondrial (PGS1)

Proteins:
Glycerol-3-phosphate dehydrogenase [NAD(+)], cytoplasmic (GPD1, P21695); 1-Acyl-sn-glycerol-3-phosphate acyltransferase epsilon (AGPAT5, Q9NUQ2); Phosphatidate cytidylyltransferase 2 (CDS2, O95674); CDP-diacylglycerol--glycerol-3-phosphate 3-phosphatidyltransferase, mitochondrial (PGS1, Q32NB8); Phosphatidylglycerophosphatase and protein-tyrosine phosphatase 1 (PTPMT1, Q8WUK0); Cardiolipin synthase (CRLS1, Q9UJA2); Glycerol-3-phosphate acyltransferase

Genes in the diagram:
GPAM

Metabolites:
CDP-DG(16:0/18:2(9Z,12Z)); Coenzyme A; Cytidine monophosphate; Cytidine triphosphate; Dihydroxyacetone phosphate; Glycerol 3-phosphate; Hydrogen Ion; Linoleoyl-CoA; LysoPA(16:0/0:0); NAD; NADH; PA(16:0/18:2(9Z,12Z)); PG(16:0/16:0); PGP(16:0/18:2(9Z,12Z)); Phosphate; Pyrophosphate; Water

References:
PMID 16678169, PMID 21173190, PMID 22409430, PMID 18238778, PMID 24549054, PMID 7772607, PMID 14702039, PMID 17974005